adenine and adenosine salvage II in an organism or community that the file does not name
Subsystem of GCA_900200035.1 (dienerlab/2026_strain_course), a genome-scale metabolic model of an organism or community that the file does not name. It holds 6 reactions and 5 genes.

1. Adenosine ribohydrolase (rxn00927_c0), EC 3.2.2.1
   H2O + Adenosine => Adenine + D-Ribose  (cytosol)
   Genes: FZTC01000014_1_169 or FZTC01000019_1_178
   KEGG R01245; MetaNetX MNXR95459

2. AMP:diphosphate phospho-D-ribosyltransferase (rxn00139_c0), EC 2.4.2.7
   Adenine + PRPP => PPi + H+ + AMP  (cytosol)
   Genes: FZTC01000014_1_284 or FZTC01000015_1_27 or FZTC01000015_1_284
   KEGG R00190; MetaNetX MNXR95482

3. Adenosine ribohydrolase (rxn15162_c0), EC 3.2.2.1
   H2O + Adenosine <=> Adenine + beta-D-Ribofuranose  (cytosol)
   Genes: FZTC01000014_1_169 or FZTC01000019_1_178

4. GMP:diphosphate 5-phospho-alpha-D-ribosyltransferase (rxn00915_c0), EC 2.4.2.7
   PRPP + Guanine => PPi + H+ + GMP  (cytosol)
   Genes: FZTC01000014_1_284 or FZTC01000015_1_27 or FZTC01000015_1_284
   KEGG R01229; MetaNetX MNXR100409

5. 1-(5'-Phosphoribosyl)-5-amino-4-imidazolecarboxamide:pyrophosphate phosphoribosyltransferase (rxn03039_c0), EC 2.4.2.7
   PRPP + 5-Amino-4-imidazolecarboxyamide => PPi + H+ + AICAR  (cytosol)
   Genes: FZTC01000015_1_284
   KEGG R04378; MetaNetX MNXR95483

6. adenine phosphoribosyltransferase (rxn12778_c0), EC 2.4.2.7
   PPi + H+ + AICAR <=> PRPP + C04051  (cytosol)
   Genes: FZTC01000015_1_284
   KEGG R04378; MetaNetX MNXR95483

Genes: FZTC01000014_1_284, FZTC01000015_1_27, FZTC01000015_1_284, FZTC01000014_1_169, FZTC01000019_1_178